# Butanoate metabolism - Clostridium pasteurianum BC1
KEGG pathway cpas00650
Organism: Clostridium pasteurianum BC1 (Prokaryotes > Bacteria > Clostridia > Clostridium)
Derived from the reference map by orthology, which does not show that the pathway is active here.
Class: Metabolism > Carbohydrate metabolism

[Reactions]
Acetyl-CoA <=> Acetoacetyl-CoA. 2 Acetyl-CoA <=> CoA + Acetoacetyl-CoA (R00238, EC 2.3.1.9). Catalysed by acetyl-CoA C-acetyltransferase: Clopa_2102, Clopa_3269, Clopa_4387.
Acetoacetate => Acetone. Acetoacetate <=> Acetone + CO2 (R01366, EC 4.1.1.4). Catalysed by acetoacetate decarboxylase: Clopa_1770.
L-Glutamate => 4-Aminobutanoate. L-Glutamate <=> 4-Aminobutanoate + CO2 (R00261, EC 4.1.1.15). Catalysed by glutamate decarboxylase: Clopa_0605.
Acetoacetyl-CoA <=> Acetoacetate. Acetoacetyl-CoA + Acetate <=> Acetoacetate + Acetyl-CoA (R01359, EC 2.8.3.8). Catalysed by acetate CoA/acetoacetate CoA-transferase alpha subunit: Clopa_1768; acetate CoA/acetoacetate CoA-transferase beta subunit: Clopa_1769.
Acetone <=> Propan-2-ol. Acetone + NADPH + H+ <=> Propan-2-ol + NADP+ (R01550, EC 1.1.1.80). Catalysed by isopropanol dehydrogenase (NADP+): Clopa_1771.
Pyruvate => Acetyl-CoA. Acetyl-CoA + Formate <=> CoA + Pyruvate (R00212, EC 2.3.1.54). Catalysed by formate C-acetyltransferase: Clopa_0161.
Pyruvate => (S)-2-Acetolactate. (S)-2-Acetolactate + CO2 <=> 2 Pyruvate (R00226, EC 2.2.1.6). Catalysed by acetolactate synthase I/II/III large subunit: Clopa_1298, Clopa_2225, Clopa_4275; acetolactate synthase I/III small subunit: Clopa_1299.
Pyruvate => Acetyl-CoA. 2 Reduced ferredoxin + Acetyl-CoA + CO2 + 2 H+ <=> 2 Oxidized ferredoxin + Pyruvate + CoA (R01196, EC 1.2.7.1, 1.2.7.11). Catalysed by 2-oxoglutarate/2-oxoacid ferredoxin oxidoreductase subunit alpha: Clopa_3689; 2-oxoglutarate/2-oxoacid ferredoxin oxidoreductase subunit beta: Clopa_3688; pyruvate-ferredoxin/flavodoxin oxidoreductase: Clopa_2984, Clopa_2985.
Butanal => Butanoyl-CoA. Butanal + CoA + NAD+ <=> Butanoyl-CoA + NADH + H+ (R01172, EC 1.2.1.10). Catalysed by acetaldehyde dehydrogenase / alcohol dehydrogenase: Clopa_1347, Clopa_1400, Clopa_1767.
Butanoyl-CoA <=> Butanoylphosphate. Butanoyl-CoA + Orthophosphate <=> CoA + Butanoylphosphate (R01174, EC 2.3.1.19). Catalysed by phosphate butyryltransferase: Clopa_4448.
Butanoyl-CoA => Crotonoyl-CoA. Butanoyl-CoA + FAD <=> FADH2 + Crotonoyl-CoA (R01175, EC 1.3.8.1). Catalysed by butyryl-CoA dehydrogenase: Clopa_1420.
Crotonoyl-CoA => Butanoyl-CoA. Butanoyl-CoA + NAD+ <=> Crotonoyl-CoA + NADH + H+ (R01171, EC 1.3.1.44). Catalysed by enoyl-[acyl-carrier protein] reductase / trans-2-enoyl-CoA reductase (NAD+): Clopa_3224.
Butanoyl-CoA <=> Butanoic acid. Butanoyl-CoA + Acetate <=> Butanoic acid + Acetyl-CoA (R01179, EC 2.8.3.8). Catalysed by acetate CoA/acetoacetate CoA-transferase alpha subunit: Clopa_1768; acetate CoA/acetoacetate CoA-transferase beta subunit: Clopa_1769.
Butanoic acid <=> Butanoylphosphate. ATP + Butanoic acid <=> ADP + Butanoylphosphate (R01688, EC 2.7.2.7). Catalysed by butyrate kinase: Clopa_4447.
Crotonoyl-CoA <=> (S)-3-Hydroxybutanoyl-CoA. (S)-3-Hydroxybutanoyl-CoA <=> Crotonoyl-CoA + H2O (R03026, EC 4.2.1.150). Catalysed by short-chain-enoyl-CoA hydratase: Clopa_1419.
(S)-3-Hydroxybutanoyl-CoA <=> Acetoacetyl-CoA. (S)-3-Hydroxybutanoyl-CoA + NADP+ <=> Acetoacetyl-CoA + NADPH + H+ (R01976, EC 1.1.1.157). Catalysed by 3-hydroxybutyryl-CoA dehydrogenase: Clopa_1423.
4-Hydroxybutanoic acid <=> Succinate semialdehyde. 4-Hydroxybutanoic acid + NAD+ <=> Succinate semialdehyde + NADH + H+ (R01644, EC 1.1.1.61). Catalysed by 4-hydroxybutyrate dehydrogenase: Clopa_4032, Clopa_4274.
Vinylacetyl-CoA <=> Crotonoyl-CoA (R03031, EC 5.3.3.3). Catalysed by 4-hydroxybutyryl-CoA dehydratase / vinylacetyl-CoA-Delta-isomerase: Clopa_4009.
Butanal <=> 1-Butanol. Butanal + NADH + H+ <=> 1-Butanol + NAD+ (R03544, EC 1.1.1.-). Catalysed by butanol dehydrogenase: Clopa_2874.
Butanal <=> 1-Butanol. Butanal + NADPH + H+ <=> 1-Butanol + NADP+ (R03545, EC 1.1.1.-). Catalysed by butanol dehydrogenase: Clopa_2874.
4-Hydroxybutanoic acid <=> 4-Hydroxybutyryl-CoA. 4-Hydroxybutanoic acid + Acetyl-CoA <=> 4-Hydroxybutyryl-CoA + Acetate (R05336, EC 2.8.3.-). Catalysed by 4-hydroxybutyrate CoA-transferase: Clopa_4007.
4-Hydroxybutyryl-CoA <=> Crotonoyl-CoA. 4-Hydroxybutyryl-CoA <=> Crotonoyl-CoA + H2O (R10782, EC 4.2.1.120). Catalysed by 4-hydroxybutyryl-CoA dehydratase / vinylacetyl-CoA-Delta-isomerase: Clopa_4009.
